One subsystem of Lactobacillus rhamnosus strain LRB (Tjmoutinho/Lactobacillus), a genome-scale metabolic model of Lacticaseibacillus rhamnosus: 4 reactions and 3 genes.
The model file names no subsystems; reactions are grouped by the subsystem or pathway that their identifiers have in BiGG, VMH, KEGG or MetaCyc, so a group may be only a fragment of its pathway.

reaction | equation | compartment | EC | gene rule | PMID
beta-D-Galactosyl-1,4-beta-D-glucosylceramide galactohydrolase | H2O + LacCer <-> Galactose + Glucocerebroside | cytosol | 3.2.1.23 | 47715_._206_._peg_._54 | -
beta-D-Galactosyl-1,4-beta-D-glucosylceramide galactohydrolase | H2O + LacCer <-> beta D-Galactose + Glucocerebroside | cytosol | 3.2.1.23 | 47715_._206_._peg_._54 | -
Sphingomyelin cholinephosphohydrolase | H2O + Sphingomyelin <-> H+ + Ceramide + Phosphocholine | cytosol | 3.1.4.12 | 47715_._206_._peg_._1086 | -
Acylneuraminyl hydrolase | Neu5Ac + Cerebroside <-> H2O + GM4 | cytosol | 3.2.1.18 | 47715_._206_._peg_._357 | -

Subsystem: Sphingolipid metabolism